Lactobacillus plantarum strain CIF17A4 (Tjmoutinho/Lactobacillus): One carbon pool by folate
Organism: Lactiplantibacillus plantarum
11 reactions and 7 genes.
The model file names no subsystems; reactions are grouped by the subsystem or pathway that their identifiers have in BiGG, VMH, KEGG or MetaCyc, so a group may be only a fragment of its pathway.

1. 5-methyltetrahydrofolate:NADP+ oxidoreductase, EC 1.5.1.20
   NADP + 5-Methyltetrahydrofolate <-> NADPH + H+ + 5-10-Methylenetetrahydrofolate  (cytosol)
   Genes: 1590_._342_._peg_._46

2. 5,10-methylenetetrahydrofolate:NADP+ oxidoreductase, EC 1.5.1.5
   NADP + 5-10-Methylenetetrahydrofolate <-> NADPH + 5-10-Methenyltetrahydrofolate  (cytosol)
   Genes: 1590_._342_._peg_._227 and 1590_._342_._peg_._227

3. 5,10-Methenyltetrahydrofolate 5-hydrolase(decyclizing), EC 3.5.4.9
   H2O + 5-10-Methenyltetrahydrofolate <-> H+ + 10-Formyltetrahydrofolate  (cytosol)
   Genes: 1590_._342_._peg_._656 or (1590_._342_._peg_._227 and 1590_._342_._peg_._227)

4. Formate:tetrahydrofolate ligase (ADP-forming), EC 6.3.4.3
   ATP + Formate + Tetrahydrofolate <-> ADP + Phosphate + 10-Formyltetrahydrofolate  (cytosol)
   Genes: 1590_._342_._peg_._656

5. rxn03005, EC 2.1.2.2
   2 H+ + Tetrahydrofolate + N-Formyl-GAR <-> H2O + 5-10-Methenyltetrahydrofolate + GAR  (cytosol)
   Genes: 1590_._342_._peg_._1579

6. S-Aminomethyldihydrolipoylprotein:(6S)-tetrahydrofolate aminomethyltransferase (ammonia-forming), EC 2.1.2.10
   H2O + 5-10-Methenyltetrahydrofolate <-> H+ + 5-Formyltetrahydrofolate  (cytosol)
   Genes: 1590_._342_._peg_._1579

7. 5-Formyltetrahydrofolate:L-glutamate N-formiminotransferase, EC 2.1.2.5
   L-Glutamate + 5-Formyltetrahydrofolate <-> H+ + Tetrahydrofolate + N-Formyl-L-glutamate  (cytosol)
   Genes: 1590_._342_._peg_._243

8. 5,6,7,8-Tetrahydrofolate:NADP+ oxidoreductase, EC 1.5.1.3
   NADP + Tetrahydrofolate <-> NADPH + H+ + Dihydrofolate  (cytosol)
   Genes: 1590_._342_._peg_._731

9. Dihydrofolate:NADP+ oxidoreductase, EC 1.5.1.3
   NADP + Dihydrofolate <-> NADPH + H+ + Folate  (cytosol)
   Genes: 1590_._342_._peg_._731

10. 5-Formyltetrahydrofolate cyclo-ligase (ADP-forming), EC 6.3.3.2
   ATP + 5-Formyltetrahydrofolate -> ADP + Phosphate + 5-10-Methenyltetrahydrofolate  (cytosol)
   Genes: 1590_._342_._peg_._198

11. 5-methyltetrahydrofolate:NAD+ oxidoreductase, EC 1.5.1.20
   NAD + 5-Methyltetrahydrofolate <-> NADH + H+ + 5-10-Methylenetetrahydrofolate  (cytosol)
   Genes: 1590_._342_._peg_._46